L-tyrosine biosynthesis III in an organism or community that the file does not name
Subsystem of E_rectale_ATCC33656 (cumbof/muODE), a genome-scale metabolic model of an organism or community that the file does not name. It holds 3 reactions and 3 genes.

1. Chorismate pyruvatemutase, EC 5.4.99.5
   Chorismate -> Prephenate  (cytosol)

2. L-arogenate:2-oxoglutarate aminotransferase, EC 2.6.1.1, 2.6.1.57, 2.6.1.27
   Oxaloacetate + Pretyrosine <-> L-Aspartate + Prephenate  (cytosol)
   Genes: NC_012781_1_2262 or NC_012781_1_2662 or NC_012781_1_481

3. L-arogenate:2-oxoglutarate aminotransferase, EC 2.6.1.79
   2-Oxoglutarate + Pretyrosine <-> L-Glutamate + Prephenate  (cytosol)
   Genes: NC_012781_1_2662

Genes: NC_012781_1_2262, NC_012781_1_2662, NC_012781_1_481